One subsystem of SRR9222089.asm1 (Gibbons-Lab/2021_microbiome_course_data), a genome-scale metabolic model of an organism or community that the file does not name: 8 reactions and 4 genes.
The model file names no subsystems; reactions are grouped by the subsystem or pathway that their identifiers have in BiGG, VMH, KEGG or MetaCyc, so a group may be only a fragment of its pathway.

1. 3  nucleotidase  3  AMP, EC 3.1.3.6
   3 AMP + H2O <-> Adenosine + Phosphate  (cytosol)
   Genes: k141_556_1

2. 3  nucleotidase  3  UMP, EC 3.1.3.6
   3 UMP + H2O <-> Phosphate + Uridine  (cytosol)
   Genes: k141_556_1

3. 3  nucleotidase  3  cMP, EC 3.1.3.6
   3 CMP + H2O <-> Cytidine + Phosphate  (cytosol)
   Genes: k141_556_1

4. 3  nucleotidase  guanosine 3  phosphate, EC 3.1.3.6
   Guanosine 3 phosphate + H2O <-> Guanosine + Phosphate  (cytosol)
   Genes: k141_556_1

5. Deoxycytidine kinase, EC 2.7.1.145, 2.7.1.213, 2.7.1.74
   ATP + Deoxycytidine -> ADP + DCMP + H+  (cytosol)
   Genes: k141_349_24

6. Phosphoribosylformylglycinamidine synthase, EC 6.3.5.3
   ATP + N2-Formyl-N1-(5-phospho-D-ribosyl)glycinamide + L-Glutamine + H2O -> ADP + 2-(Formamido)-N1-(5-phospho-D-ribosyl)acetamidine + L-Glutamate + 2 H+ + Phosphate  (cytosol)
   Genes: k141_516_24

7. Phosphoribosylaminoimidazole synthetase, EC 6.3.3.1
   ATP + 2-(Formamido)-N1-(5-phospho-D-ribosyl)acetamidine -> ADP + 5-amino-1-(5-phospho-D-ribosyl)imidazole + H+ + Phosphate  (cytosol)
   Genes: k141_350_19

8. Uricase, EC 1.7.3.3
   2 H2O + O2 + Urate -> Allantoin + CO2 + Hydrogen peroxide  (cytosol)

Genes: k141_556_1, k141_349_24, k141_350_19, k141_516_24

Subsystem: Nucleotides and nucleic acids